A KEGG organism pathway
Organism: Euzebyella marina (Prokaryotes > Bacteria > Bacteroidota > Euzebyella)
The steps and any description are KEGG's general ones. This genome's genes are matched to them by orthology.

[Reaction sequence 1]
(1) beta-D-Glucose 6-phosphate => D-Glucono-1,5-lactone 6-phosphate. beta-D-Glucose 6-phosphate + NADP+ <=> D-Glucono-1,5-lactone 6-phosphate + NADPH + H+ (R02736, EC 1.1.1.363, 1.1.1.49). Catalysed by glucose-6-phosphate 1-dehydrogenase: zwf (D1013_10700). Alternatively: beta-D-Glucose 6-phosphate + NAD+ <=> D-Glucono-1,5-lactone 6-phosphate + NADH + H+ (R10907, EC 1.1.1.363). Catalysed by glucose-6-phosphate 1-dehydrogenase: zwf.
(2) D-Glucono-1,5-lactone 6-phosphate => 6-Phospho-D-gluconate. D-Glucono-1,5-lactone 6-phosphate + H2O <=> 6-Phospho-D-gluconate (R02035, EC 3.1.1.31). Catalysed by 6-phosphogluconolactonase: pgl (D1013_10705).
(3) 6-Phospho-D-gluconate => D-Ribulose 5-phosphate. 6-Phospho-D-gluconate + NADP+ <=> D-Ribulose 5-phosphate + CO2 + NADPH + H+ (R01528, EC 1.1.1.44). Catalysed by 6-phosphogluconate dehydrogenase: D1013_10695. Alternatively: 6-Phospho-D-gluconate + NAD+ <=> D-Ribulose 5-phosphate + CO2 + NADH + H+ (R10221, EC 1.1.1.343). Catalysed by 6-phosphogluconate dehydrogenase: D1013_10695.
(4) D-Ribulose 5-phosphate <=> D-Xylulose 5-phosphate (R01529, EC 5.1.3.1). Catalysed by ribulose-phosphate 3-epimerase: D1013_05850.
(5) From the product of step 3: D-Ribulose 5-phosphate <=> D-Ribose 5-phosphate. D-Ribose 5-phosphate <=> D-Ribulose 5-phosphate (R01056, EC 5.3.1.6). Catalysed by ribose 5-phosphate isomerase B: D1013_00970.
(6) D-Ribose 5-phosphate + D-Xylulose 5-phosphate <=> Sedoheptulose 7-phosphate + D-Glyceraldehyde 3-phosphate. Sedoheptulose 7-phosphate + D-Glyceraldehyde 3-phosphate <=> D-Ribose 5-phosphate + D-Xylulose 5-phosphate (R01641, EC 2.2.1.1). Catalysed by transketolase: D1013_13950, D1013_13955, D1013_14930, D1013_14935.
(7) Sedoheptulose 7-phosphate + D-Glyceraldehyde 3-phosphate <=> D-Erythrose 4-phosphate + D-Fructose 6-phosphate (R08575, EC 2.2.1.2). Catalysed by transaldolase: fsa (D1013_11290).
(8) D-Erythrose 4-phosphate + D-Xylulose 5-phosphate <=> D-Fructose 6-phosphate + D-Glyceraldehyde 3-phosphate. D-Fructose 6-phosphate + D-Glyceraldehyde 3-phosphate <=> D-Erythrose 4-phosphate + D-Xylulose 5-phosphate (R01067, EC 2.2.1.1). Catalysed by transketolase: D1013_13950, D1013_13955, D1013_14930, D1013_14935.
(9) D-Fructose 6-phosphate <=> alpha-D-Glucose 6-phosphate. alpha-D-Glucose 6-phosphate <=> D-Fructose 6-phosphate (R13199, EC 5.3.1.9). Catalysed by glucose-6-phosphate isomerase: D1013_20010.
(10) alpha-D-Glucose 6-phosphate <=> beta-D-Glucose 6-phosphate (R02739, EC 5.3.1.9). Catalysed by glucose-6-phosphate isomerase: D1013_20010.

[Reaction sequence 2]
(1) alpha-D-Glucose => alpha-D-Glucose 6-phosphate. Polyphosphate + alpha-D-Glucose <=> Polyphosphate + alpha-D-Glucose 6-phosphate (R02189, EC 2.7.1.63). Catalysed by polyphosphate glucokinase: D1013_16570.
(2) alpha-D-Glucose 6-phosphate <=> D-Fructose 6-phosphate. Reaction R13199 (D1013_20010), as in step 9 of reaction sequence 1.
(3) D-Fructose 6-phosphate => D-Fructose 1,6-bisphosphate. ATP + D-Fructose 6-phosphate <=> ADP + D-Fructose 1,6-bisphosphate (R00756, EC 2.7.1.11). Catalysed by 6-phosphofructokinase 1: pfkA (D1013_14275).
(4) D-Fructose 1,6-bisphosphate <=> Glycerone phosphate + D-Glyceraldehyde 3-phosphate (R01068, EC 4.1.2.13). Catalysed by fructose-bisphosphate aldolase, class II: D1013_05875; fructose-bisphosphate aldolase, class I: D1013_07585.
(5) Glycerone phosphate <=> D-Glyceraldehyde 3-phosphate. D-Glyceraldehyde 3-phosphate <=> Glycerone phosphate (R01015, EC 5.3.1.1). Catalysed by triosephosphate isomerase (TIM): D1013_16330.
(6) D-Glyceraldehyde 3-phosphate <=> 3-Phospho-D-glyceroyl phosphate. D-Glyceraldehyde 3-phosphate + Orthophosphate + NAD+ <=> 3-Phospho-D-glyceroyl phosphate + NADH + H+ (R01061, EC 1.2.1.12, 1.2.1.59). Catalysed by glyceraldehyde 3-phosphate dehydrogenase (phosphorylating): gap (D1013_06140), gap (D1013_14270); glyceraldehyde-3-phosphate dehydrogenase (NAD(P)+) (phosphorylating): D1013_07590. Alternatively: D-Glyceraldehyde 3-phosphate + Orthophosphate + NADP+ <=> 3-Phospho-D-glyceroyl phosphate + NADPH + H+ (R01063, EC 1.2.1.59). Catalysed by glyceraldehyde-3-phosphate dehydrogenase (NAD(P)+) (phosphorylating): D1013_07590.
(7) 3-Phospho-D-glyceroyl phosphate <=> 3-Phospho-D-glycerate. ATP + 3-Phospho-D-glycerate <=> ADP + 3-Phospho-D-glyceroyl phosphate (R01512, EC 2.7.2.3). Catalysed by phosphoglycerate kinase: D1013_01095.
(8) 3-Phospho-D-glycerate <=> 2-Phospho-D-glycerate. 2-Phospho-D-glycerate <=> 3-Phospho-D-glycerate (R01518, EC 5.4.2.12). Catalysed by 2,3-bisphosphoglycerate-independent phosphoglycerate mutase: D1013_06000.
(9) 2-Phospho-D-glycerate <=> Phosphoenolpyruvate. 2-Phospho-D-glycerate <=> Phosphoenolpyruvate + H2O (R00658, EC 4.2.1.11). Catalysed by enolase 1/2/3: D1013_17105.
(10) Phosphoenolpyruvate => Pyruvate. ATP + Pyruvate <=> ADP + Phosphoenolpyruvate (R00200, EC 2.7.1.40). Catalysed by pyruvate kinase: pyk (D1013_00605).

[Reaction sequence 3]
(1) Acetyl-CoA + Oxaloacetate <=> Citrate. Citrate + CoA <=> Acetyl-CoA + H2O + Oxaloacetate (R00351, EC 2.3.3.1). Catalysed by citrate synthase: D1013_17095.
(2) Citrate => Isocitrate. Citrate <=> cis-Aconitate + H2O (R01325, EC 4.2.1.3). Catalysed by aconitate hydratase: D1013_15325. Then: Isocitrate <=> cis-Aconitate + H2O (R01900, EC 4.2.1.3). Catalysed by aconitate hydratase: D1013_15325. Alternatively: Citrate <=> Isocitrate (R01324, EC 4.2.1.3). Catalysed by aconitate hydratase: D1013_15325.
(3) Isocitrate => 2-Oxoglutarate. Isocitrate + NADP+ <=> Oxalosuccinate + NADPH + H+ (R01899, EC 1.1.1.42). Catalysed by isocitrate dehydrogenase: D1013_10975. Then: Oxalosuccinate <=> 2-Oxoglutarate + CO2 (R00268, EC 1.1.1.42). Catalysed by isocitrate dehydrogenase: D1013_10975. Alternatively: Isocitrate + NADP+ <=> 2-Oxoglutarate + CO2 + NADPH + H+ (R00267, EC 1.1.1.42). Catalysed by isocitrate dehydrogenase: D1013_10975.
(4) 2-Oxoglutarate + Enzyme N6-(lipoyl)lysine => [Dihydrolipoyllysine-residue succinyltransferase] S-succinyldihydrolipoyllysine. 2-Oxoglutarate + Thiamin diphosphate <=> 3-Carboxy-1-hydroxypropyl-ThPP + CO2 (R00621, EC 1.2.4.2). Catalysed by 2-oxoglutarate dehydrogenase E1 component: D1013_03635. Then: 3-Carboxy-1-hydroxypropyl-ThPP + Enzyme N6-(lipoyl)lysine <=> [Dihydrolipoyllysine-residue succinyltransferase] S-succinyldihydrolipoyllysine + Thiamin diphosphate (R03316, EC 1.2.4.2). Catalysed by 2-oxoglutarate dehydrogenase E1 component: D1013_03635. Alternatively: 2-Oxoglutarate + Enzyme N6-(lipoyl)lysine <=> [Dihydrolipoyllysine-residue succinyltransferase] S-succinyldihydrolipoyllysine + CO2 (R01700, EC 1.2.4.2). Catalysed by 2-oxoglutarate dehydrogenase E1 component: D1013_03635.
(5) [Dihydrolipoyllysine-residue succinyltransferase] S-succinyldihydrolipoyllysine => Succinyl-CoA + Enzyme N6-(dihydrolipoyl)lysine. Succinyl-CoA + Enzyme N6-(dihydrolipoyl)lysine <=> CoA + [Dihydrolipoyllysine-residue succinyltransferase] S-succinyldihydrolipoyllysine (R02570, EC 2.3.1.61). Catalysed by 2-oxoglutarate dehydrogenase E2 component (dihydrolipoamide succinyltransferase): D1013_03640, D1013_06690.
(6) Enzyme N6-(dihydrolipoyl)lysine => Enzyme N6-(lipoyl)lysine. Enzyme N6-(dihydrolipoyl)lysine + NAD+ <=> Enzyme N6-(lipoyl)lysine + NADH + H+ (R07618, EC 1.8.1.4). Catalysed by dihydrolipoyl dehydrogenase: lpdA (D1013_07040), lpdA (D1013_07355), lpdA (D1013_12920).
(7) Succinyl-CoA <=> Succinate. ATP + Succinate + CoA <=> ADP + Orthophosphate + Succinyl-CoA (R00405, EC 6.2.1.5). Catalysed by succinyl-CoA synthetase alpha subunit: D1013_11865; succinyl-CoA synthetase beta subunit: D1013_15825.
(8) Succinate <=> Fumarate. Quinone + Succinate <=> Hydroquinone + Fumarate (R02164, EC 1.3.5.1). Catalysed by succinate dehydrogenase flavoprotein subunit: D1013_01535; succinate dehydrogenase iron-sulfur subunit: D1013_01540; succinate dehydrogenase cytochrome b subunit: D1013_01530.
(9) Fumarate <=> (S)-Malate. (S)-Malate <=> Fumarate + H2O (R01082, EC 4.2.1.2). Catalysed by fumarate hydratase, class II: fumC (D1013_13325).
(10) (S)-Malate <=> Oxaloacetate. (S)-Malate + NAD+ <=> Oxaloacetate + NADH + H+ (R00342, EC 1.1.1.37). Catalysed by malate dehydrogenase: mdh (D1013_16495).

[Reaction sequence 4]
(1) Glycine + Lipoylprotein <=> [Protein]-S8-aminomethyldihydrolipoyllysine + CO2 (R03425, EC 1.4.4.2). Catalysed by glycine cleavage system P protein (glycine dehydrogenase): gcvP (D1013_17455).
(2) [Protein]-S8-aminomethyldihydrolipoyllysine + Tetrahydrofolate <=> Dihydrolipoylprotein + 5,10-Methylenetetrahydrofolate + Ammonia (R04125, EC 2.1.2.10). Catalysed by glycine cleavage system T protein (aminomethyltransferase): gcvT (D1013_08125).
(3) Dihydrolipoylprotein => Lipoylprotein. Dihydrolipoylprotein + NAD+ <=> Lipoylprotein + NADH + H+ (R03815, EC 1.8.1.4). Catalysed by dihydrolipoyl dehydrogenase: lpdA.
(4) From the substrate of step 2: Glycine + Tetrahydrofolate => Ammonia + 5,10-Methylenetetrahydrofolate. Glycine + Tetrahydrofolate + NAD+ <=> 5,10-Methylenetetrahydrofolate + Ammonia + CO2 + NADH + H+ (R01221, EC 1.4.1.27). Catalysed by glycine cleavage system P protein (glycine dehydrogenase): gcvP; dihydrolipoyl dehydrogenase: lpdA; glycine cleavage system T protein (aminomethyltransferase): gcvT; glycine cleavage system H protein: gcvH (D1013_03900).

[Reaction sequence 5 (genes listed for only part of it)]
(1) CO2 + D-Ribulose 1,5-bisphosphate => 3-Phospho-D-glycerate. Reaction R00024. No gene is listed for this step.
(2) 3-Phospho-D-glycerate <=> 3-Phospho-D-glyceroyl phosphate. Reaction R01512 (D1013_01095), as in step 7 of reaction sequence 2.
(3) 3-Phospho-D-glyceroyl phosphate <=> D-Glyceraldehyde 3-phosphate. Reaction R01061 (gap, D1013_07590), as in step 6 of reaction sequence 2. Alternatively: Reaction R01063 (D1013_07590), as in step 6 of reaction sequence 2.
(4) D-Glyceraldehyde 3-phosphate <=> Glycerone phosphate. Reaction R01015 (D1013_16330), as in step 5 of reaction sequence 2.
(5) D-Glyceraldehyde 3-phosphate + Glycerone phosphate <=> D-Fructose 1,6-bisphosphate. Reaction R01068 (D1013_05875, D1013_07585), as in step 4 of reaction sequence 2.
(6) D-Fructose 1,6-bisphosphate => D-Fructose 6-phosphate. D-Fructose 1,6-bisphosphate + H2O <=> D-Fructose 6-phosphate + Orthophosphate (R00762, EC 3.1.3.11). Catalysed by fructose-1,6-bisphosphatase I: D1013_18760.
(7) D-Fructose 6-phosphate + D-Glyceraldehyde 3-phosphate <=> D-Erythrose 4-phosphate + D-Xylulose 5-phosphate. Reaction R01067 (D1013_13950, D1013_13955, D1013_14930, D1013_14935), as in step 8 of reaction sequence 1.
(8) D-Erythrose 4-phosphate + Glycerone phosphate => Sedoheptulose 1,7-bisphosphate. Sedoheptulose 1,7-bisphosphate <=> Glycerone phosphate + D-Erythrose 4-phosphate (R01829, EC 4.1.2.13). Catalysed by fructose-bisphosphate aldolase, class II: D1013_05875; fructose-bisphosphate aldolase, class I: D1013_07585.
(9) From the product of step 7: D-Erythrose 4-phosphate + D-Fructose 6-phosphate <=> Sedoheptulose 7-phosphate + D-Glyceraldehyde 3-phosphate. Reaction R08575 (fsa), as in step 7 of reaction sequence 1.
(10) From the product of step 8: Sedoheptulose 1,7-bisphosphate => Sedoheptulose 7-phosphate. Reaction R01845. No gene is listed for this step.
(11) Sedoheptulose 7-phosphate + D-Glyceraldehyde 3-phosphate <=> D-Ribose 5-phosphate + D-Xylulose 5-phosphate. Reaction R01641 (D1013_13950, D1013_13955, D1013_14930, D1013_14935), as in step 6 of reaction sequence 1.
(12) D-Ribose 5-phosphate <=> D-Ribulose 5-phosphate. Reaction R01056 (D1013_00970), as in step 5 of reaction sequence 1.
(13) From the product of step 11: D-Xylulose 5-phosphate <=> D-Ribulose 5-phosphate. Reaction R01529 (D1013_05850), as in step 4 of reaction sequence 1.
(14) D-Ribulose 5-phosphate => D-Ribulose 1,5-bisphosphate. Reaction R01523. No gene is listed for this step.

[Reaction sequence 6 (genes listed for only part of it)]
(1) Glycine => L-Serine. 5,10-Methylenetetrahydrofolate + Glycine + H2O <=> Tetrahydrofolate + L-Serine (R00945, EC 2.1.2.1). Catalysed by glycine hydroxymethyltransferase: D1013_11240.
(2) L-Serine => Hydroxypyruvate. Reaction R00588. No gene is listed for this step.
(3) Hydroxypyruvate => D-Glycerate. D-Glycerate + NAD+ <=> Hydroxypyruvate + NADH + H+ (R01388, EC 1.1.1.29). Catalysed by glycerate dehydrogenase: D1013_15160.
(4) D-Glycerate => 2-Phospho-D-glycerate. Reaction R08572. No gene is listed for this step.
(5) 2-Phospho-D-glycerate <=> Phosphoenolpyruvate. Reaction R00658 (D1013_17105), as in step 9 of reaction sequence 2.
(6) Phosphoenolpyruvate => Oxaloacetate. Orthophosphate + Oxaloacetate <=> H2O + Phosphoenolpyruvate + CO2 (R00345, EC 4.1.1.31). Catalysed by phosphoenolpyruvate carboxylase: D1013_06315.
(7) Oxaloacetate <=> (S)-Malate. Reaction R00342 (mdh), as in step 10 of reaction sequence 3.
(8) (S)-Malate => L-Malyl-CoA. Reaction R01256. No gene is listed for this step.
(9) L-Malyl-CoA <=> Glyoxylate. Reaction R00473. No gene is listed for this step.
(10) Glyoxylate => Glycine. Reaction R00588. No gene is listed for this step.

[Reaction sequence 7 (genes listed for only part of it)]
(1) D-Gluconic acid => 2-Dehydro-3-deoxy-D-gluconate. Reaction R01538. No gene is listed for this step.
(2) 2-Dehydro-3-deoxy-D-gluconate => 2-Dehydro-3-deoxy-6-phospho-D-gluconate. ATP + 2-Dehydro-3-deoxy-D-gluconate <=> ADP + 2-Dehydro-3-deoxy-6-phospho-D-gluconate (R01541, EC 2.7.1.45). Catalysed by 2-dehydro-3-deoxygluconokinase: D1013_02365, D1013_11465.
(3) 2-Dehydro-3-deoxy-6-phospho-D-gluconate <=> D-Glyceraldehyde 3-phosphate + Pyruvate (R05605, EC 4.1.2.14). Catalysed by 2-dehydro-3-deoxyphosphogluconate aldolase / (4S)-4-hydroxy-2-oxoglutarate aldolase: eda (D1013_00740), D1013_11470.
(4) D-Glyceraldehyde 3-phosphate <=> 3-Phospho-D-glyceroyl phosphate. Reaction R01061 (gap, D1013_07590), as in step 6 of reaction sequence 2. Alternatively: Reaction R01063 (D1013_07590), as in step 6 of reaction sequence 2.
(5) 3-Phospho-D-glyceroyl phosphate <=> 3-Phospho-D-glycerate. Reaction R01512 (D1013_01095), as in step 7 of reaction sequence 2.

[Reaction sequence 8 (genes listed for only part of it)]
(1) 3-Phospho-D-glycerate => 3-Phosphonooxypyruvate. 3-Phospho-D-glycerate + NAD+ <=> 3-Phosphonooxypyruvate + NADH + H+ (R01513, EC 1.1.1.95). Catalysed by D-3-phosphoglycerate dehydrogenase / 2-oxoglutarate reductase: D1013_10870, D1013_11700, D1013_18715.
(2) 3-Phosphonooxypyruvate => O-Phospho-L-serine. O-Phospho-L-serine + 2-Oxoglutarate <=> 3-Phosphonooxypyruvate + L-Glutamate (R04173, EC 2.6.1.52). Catalysed by phosphoserine aminotransferase: D1013_11705.
(3) O-Phospho-L-serine => L-Serine. Reaction R00582. No gene is listed for this step.

[Reaction sequence 9 (genes listed for only part of it)]
(1) Propanoyl-CoA => (S)-Methylmalonyl-CoA. Reaction R01859. No gene is listed for this step.
(2) (S)-Methylmalonyl-CoA => (R)-Methylmalonyl-CoA. (R)-Methylmalonyl-CoA <=> (S)-Methylmalonyl-CoA (R02765, EC 5.1.99.1). Catalysed by methylmalonyl-CoA/ethylmalonyl-CoA epimerase: mce (D1013_00905).
(3) (R)-Methylmalonyl-CoA <=> Succinyl-CoA (R00833, EC 5.4.99.2). Catalysed by methylmalonyl-CoA mutase: D1013_04275, D1013_04280.

[Further reactions]
Acetyl-CoA => Malonyl-CoA. ATP + Acetyl-CoA + HCO3- <=> ADP + Orthophosphate + Malonyl-CoA (R00742, EC 6.4.1.2). Catalysed by acetyl-CoA carboxylase, biotin carboxylase subunit: accC (D1013_00640); acetyl-CoA carboxylase carboxyl transferase subunit alpha: D1013_14910; acetyl-CoA carboxylase carboxyl transferase subunit beta: accD (D1013_05870); acetyl-CoA carboxylase biotin carboxyl carrier protein: accB (D1013_00645).
Crotonoyl-CoA <=> (S)-3-Hydroxybutanoyl-CoA. (S)-3-Hydroxybutanoyl-CoA <=> Crotonoyl-CoA + H2O (R03026, EC 4.2.1.150). Catalysed by short-chain-enoyl-CoA hydratase: D1013_01800.
(S)-3-Hydroxybutanoyl-CoA <=> Acetoacetyl-CoA. (S)-3-Hydroxybutanoyl-CoA + NAD+ <=> Acetoacetyl-CoA + NADH + H+ (R01975, EC 1.1.1.35). Catalysed by 3-hydroxyacyl-CoA dehydrogenase: D1013_10540.
Acetoacetyl-CoA <=> Acetyl-CoA. 2 Acetyl-CoA <=> CoA + Acetoacetyl-CoA (R00238, EC 2.3.1.9). Catalysed by acetyl-CoA C-acetyltransferase: D1013_08185.
(2S)-Ethylmalonyl-CoA <=> (2R)-Ethylmalonyl-CoA (R09979, EC 5.1.99.1). Catalysed by methylmalonyl-CoA/ethylmalonyl-CoA epimerase: mce.
Hydrogen peroxide => Oxygen. 2 Hydrogen peroxide <=> Oxygen + 2 H2O (R00009, EC 1.11.1.6). Catalysed by catalase: D1013_00260, D1013_08825.
Coenzyme M 7-mercaptoheptanoylthreonine-phosphate heterodisulfide => Coenzyme B + Coenzyme M. Coenzyme M 7-mercaptoheptanoylthreonine-phosphate heterodisulfide + Dihydromethanophenazine <=> Coenzyme B + Coenzyme M + Methanophenazine (R04540, EC 1.8.98.1). Catalysed by heterodisulfide reductase subunit D: D1013_14235.
Acetate <=> Acetyl phosphate. ATP + Acetate <=> ADP + Acetyl phosphate (R00315, EC 2.7.2.1). Catalysed by acetate kinase: D1013_07560.
Acetate => Acetyl-CoA. ATP + Acetate + CoA <=> AMP + Diphosphate + Acetyl-CoA (R00235, EC 6.2.1.1). Catalysed by acetyl-CoA synthetase: acs (D1013_14395).
10-Formyltetrahydrofolate => 5,10-Methenyltetrahydrofolate. 5,10-Methenyltetrahydrofolate + H2O <=> 10-Formyltetrahydrofolate + H+ (R01655, EC 3.5.4.9). Catalysed by methylenetetrahydrofolate dehydrogenase (NADP+) / methenyltetrahydrofolate cyclohydrolase: folD (D1013_16980).
5,10-Methenyltetrahydrofolate => 5,10-Methylenetetrahydrofolate. 5,10-Methylenetetrahydrofolate + NADP+ <=> 5,10-Methenyltetrahydrofolate + NADPH (R01220, EC 1.5.1.5). Catalysed by methylenetetrahydrofolate dehydrogenase (NADP+) / methenyltetrahydrofolate cyclohydrolase: folD.
5,10-Methylenetetrahydrofolate => 5-Methyltetrahydrofolate. 5-Methyltetrahydrofolate + NAD+ <=> 5,10-Methylenetetrahydrofolate + NADH + H+ (R07168, EC 1.5.1.54). Catalysed by methylenetetrahydrofolate reductase (NADH): metF (D1013_05395).
Propanoyl-CoA => Propenoyl-CoA. Propanoyl-CoA + Oxygen <=> Propenoyl-CoA + Hydrogen peroxide (R12356, EC 1.3.3.6). Catalysed by acyl-CoA oxidase: D1013_03855.
Oxaloacetate => Phosphoenolpyruvate. ATP + Oxaloacetate <=> ADP + Phosphoenolpyruvate + CO2 (R00341, EC 4.1.1.49). Catalysed by phosphoenolpyruvate carboxykinase (ATP): pckA (D1013_19495).
(S)-Malate <=> Pyruvate + CO2. (S)-Malate + NADP+ <=> Pyruvate + CO2 + NADPH + H+ (R00216, EC 1.1.1.40). Catalysed by malate dehydrogenase (oxaloacetate-decarboxylating)(NADP+): D1013_03885.
L-Serine => O-Acetyl-L-serine. L-Serine + Acetyl-CoA <=> O-Acetyl-L-serine + CoA (R00586, EC 2.3.1.30). Catalysed by serine O-acetyltransferase: D1013_12060, D1013_14155.
D-Ribose 5-phosphate <=> 5-Phospho-alpha-D-ribose 1-diphosphate. ATP + D-Ribose 5-phosphate <=> AMP + 5-Phospho-alpha-D-ribose 1-diphosphate (R01049, EC 2.7.6.1). Catalysed by ribose-phosphate pyrophosphokinase: D1013_07515, D1013_18645.
2-Oxoglutarate <=> L-Glutamate. L-Glutamate + NADP+ + H2O <=> 2-Oxoglutarate + Ammonia + NADPH + H+ (R00248, EC 1.4.1.3). Catalysed by glutamate dehydrogenase (NAD(P)+): D1013_09110.
Pyruvate => Acetyl-CoA. Pyruvate + CoA + NAD+ <=> Acetyl-CoA + CO2 + NADH + H+ (R00209, EC 1.2.1.104). Catalysed by pyruvate dehydrogenase E1 component subunit alpha: pdhA (D1013_05105); pyruvate dehydrogenase E1 component subunit beta: D1013_05260; dihydrolipoyl dehydrogenase: lpdA; pyruvate dehydrogenase E2 component (dihydrolipoyllysine-residue acetyltransferase): D1013_05110.
Butanoyl-CoA => Crotonoyl-CoA. Butanoyl-CoA + FAD <=> FADH2 + Crotonoyl-CoA (R01175, EC 1.3.3.6). Catalysed by acyl-CoA oxidase: D1013_03855.
D-Glyceraldehyde 3-phosphate => 3-Phospho-D-glycerate. D-Glyceraldehyde 3-phosphate + NADP+ + H2O <=> 3-Phospho-D-glycerate + NADPH + H+ (R01058, EC 1.2.1.9). Catalysed by glyceraldehyde-3-phosphate dehydrogenase (NADP+): D1013_12805.
2-Oxoglutarate => Succinyl-CoA. 2-Oxoglutarate + CoA + NAD+ <=> Succinyl-CoA + CO2 + NADH + H+ (R08549, EC 1.2.1.105). Catalysed by 2-oxoglutarate dehydrogenase E1 component: D1013_03635; dihydrolipoyl dehydrogenase: lpdA; 2-oxoglutarate dehydrogenase E2 component (dihydrolipoamide succinyltransferase): D1013_03640, D1013_06690.
alpha-D-Glucose 6-phosphate <=> beta-D-Fructose 6-phosphate (R02740, EC 5.3.1.9). Catalysed by glucose-6-phosphate isomerase: D1013_20010.
L-Serine => Ammonia + Pyruvate. L-Serine <=> Pyruvate + Ammonia (R00220, EC 4.3.1.17, 4.3.1.19). Catalysed by L-serine dehydratase: D1013_11385; threonine dehydratase: D1013_12810.
D-Gluconic acid => 6-Phospho-D-gluconate. ATP + D-Gluconic acid <=> ADP + 6-Phospho-D-gluconate (R01737, EC 2.7.1.12). Catalysed by gluconokinase: D1013_11165.
Links beta-D-Glucose and D-Glucono-1,5-lactone. beta-D-Glucose + NAD+ <=> D-Glucono-1,5-lactone + NADH + H+ (R01520, EC 1.1.1.47). Catalysed by glucose 1-dehydrogenase: D1013_16370.
D-Glucono-1,5-lactone => D-Gluconic acid. D-Glucono-1,5-lactone + H2O <=> D-Gluconic acid (R01519, EC 3.1.1.17). Catalysed by gluconolactonase: D1013_06760, D1013_15595.
Links beta-D-Glucose and D-Glucono-1,5-lactone. beta-D-Glucose + NADP+ <=> D-Glucono-1,5-lactone + NADPH + H+ (R01521, EC 1.1.1.47). Catalysed by glucose 1-dehydrogenase: D1013_16370.

This pathway is Carbon metabolism - Euzebyella marina.
KEGG pathway emar01200
Class: Pathway map

[Modules complete in this genome]
Citrate cycle, first carbon oxidation, oxaloacetate => 2-oxoglutarate (M00010)
Citrate cycle, second carbon oxidation, 2-oxoglutarate => oxaloacetate (M00011)
Glycolysis, core module involving three-carbon compounds (M00002)
Pentose phosphate pathway (Pentose phosphate cycle) (M00004)
PRPP biosynthesis, ribose-5P => PRPP (M00005)
Pentose phosphate pathway, oxidative phase, glucose-6P => ribulose-5P (M00006)
Glycolysis (Embden-Meyerhof pathway), glucose => pyruvate (M00001)
Pentose phosphate pathway, non-oxidative phase, fructose-6P => ribose-5P (M00007)
Citrate cycle (TCA cycle, Krebs cycle) (M00009)
Glycine cleavage system (M00621)
CAM (Crassulacean acid metabolism), dark (M00168)
Pyruvate oxidation, pyruvate => acetyl-CoA (M00307)
